1423749.3 (emmamglass/ProbioticsAndWomensHealth): Citrate cycle (TCA cycle)
Organism: Limosilactobacillus gastricus DSM 16045
3 reactions and 10 genes.
The model file names no subsystems; reactions are grouped by the subsystem or pathway that their identifiers have in BiGG, VMH, KEGG or MetaCyc, so a group may be only a fragment of its pathway.
Identifiers like lpd:AYR62_15150 are KEGG genes, often of other species, which seem to stand in for this genome's matching genes.

- Q + Succinate <=> Fumarate + QH2 in the cytosol. Complex_II (EC 1.3.5.1), encoded by lpd:AYR62_15150 or lros:LROSL1_2353 or lmu:LBLM1_01160 or lpl:lp_3491 or elg:BH714_10320 or smut:SMUGS5_06285 or abae:CL176_00560 or bcir:C2I06_14410.
- L-Malate <=> H2O + Fumarate in the cytosol. Fumarate Hydratase (EC 4.2.1.2), encoded by lrr:N134_08440.
- ATP + Pyruvate + H2CO3 => ADP + Phosphate + Oxaloacetate + H+ in the cytosol. Pyruvic Carboxylase (EC 6.4.1.1), encoded by lor:AYI71_02765.